# Biosynthesis of cofactors - Mageeibacillus indolicus
KEGG pathway clo01240
Organism: Mageeibacillus indolicus (Prokaryotes > Bacteria > Clostridia > Mageeibacillus)
The steps and any description are KEGG's general ones. This genome's genes are matched to them by orthology.
Class: Pathway map

Thiamine biosynthesis, prokaryotes, AIR (+ DXP/tyrosine) => TMP/TPP (module M00127, partly present):
1) Sulfur-carrier protein => Adenylyl-[sulfur-carrier protein]. Sulfur-carrier protein + ATP <=> Adenylyl-[sulfur-carrier protein] + Diphosphate (R07459, EC 2.7.7.73). Catalysed by sulfur carrier protein ThiS adenylyltransferase: HMPREF0868_0736.
2) Adenylyl-[sulfur-carrier protein] => Thiocarboxy-[sulfur-carrier protein]. [Enzyme]-S-sulfanylcysteine + Adenylyl-[sulfur-carrier protein] + Reduced acceptor <=> AMP + Thiocarboxy-[sulfur-carrier protein] + [Enzyme]-cysteine + Acceptor (R07461, EC 2.8.1.4). Catalysed by tRNA uracil 4-sulfurtransferase: thiI (HMPREF0868_1165).
3) New starting compound: L-Tyrosine => Iminoglycine. L-Tyrosine + S-Adenosyl-L-methionine + Reduced acceptor <=> Iminoglycine + 4-Cresol + 5'-Deoxyadenosine + L-Methionine + Acceptor (R10246, EC 4.1.99.19). Catalysed by 2-iminoacetate synthase: thiH (HMPREF0868_0738).
4) 1-Deoxy-D-xylulose 5-phosphate + Iminoglycine + Thiocarboxy-[sulfur-carrier protein] => 2-[(2R,5Z)-2-Carboxy-4-methylthiazol-5(2H)-ylidene]ethyl phosphate. 1-Deoxy-D-xylulose 5-phosphate + Iminoglycine + Thiocarboxy-[sulfur-carrier protein] <=> 2-[(2R,5Z)-2-Carboxy-4-methylthiazol-5(2H)-ylidene]ethyl phosphate + Sulfur-carrier protein + 2 H2O (R10247, EC 2.8.1.10). Catalysed by thiazole synthase: thiG (HMPREF0868_0737).
5) 2-[(2R,5Z)-2-Carboxy-4-methylthiazol-5(2H)-ylidene]ethyl phosphate => 2-(2-Carboxy-4-methylthiazol-5-yl)ethyl phosphate. Reaction R09977. No gene is listed for this step.
6) New starting compound: Aminoimidazole ribotide => 4-Amino-2-methyl-5-(phosphooxymethyl)pyrimidine. Reaction R03472. No gene is listed for this step.
7) 4-Amino-2-methyl-5-(phosphooxymethyl)pyrimidine => 4-Amino-5-hydroxymethyl-2-methylpyrimidine diphosphate. ATP + 4-Amino-2-methyl-5-(phosphooxymethyl)pyrimidine <=> ADP + 4-Amino-5-hydroxymethyl-2-methylpyrimidine diphosphate (R04509, EC 2.7.4.7). Catalysed by hydroxymethylpyrimidine/phosphomethylpyrimidine kinase: thiD (HMPREF0868_1105).
8) 4-Amino-5-hydroxymethyl-2-methylpyrimidine diphosphate + 2-(2-Carboxy-4-methylthiazol-5-yl)ethyl phosphate => Thiamin monophosphate. 4-Amino-5-hydroxymethyl-2-methylpyrimidine diphosphate + 2-(2-Carboxy-4-methylthiazol-5-yl)ethyl phosphate <=> Thiamin monophosphate + Diphosphate + CO2 (R10712, EC 2.5.1.3). Catalysed by thiamine-phosphate pyrophosphorylase: thiE (HMPREF0868_1412).
9) Thiamin monophosphate => Thiamin diphosphate. Reaction R00617. No gene is listed for this step.

De novo pyrimidine biosynthesis, glutamine (+ PRPP) => UMP (module M00051, partly present):
1) L-Glutamine => Carbamoyl phosphate. Reaction R00575. No gene is listed for this step.
2) Carbamoyl phosphate => N-Carbamoyl-L-aspartate. Carbamoyl phosphate + L-Aspartate <=> Orthophosphate + N-Carbamoyl-L-aspartate (R01397, EC 2.1.3.2). Catalysed by aspartate carbamoyltransferase catalytic subunit: pyrB (HMPREF0868_0395); aspartate carbamoyltransferase regulatory subunit: pyrI (HMPREF0868_0394).
3) N-Carbamoyl-L-aspartate => (S)-Dihydroorotate. (S)-Dihydroorotate + H2O <=> N-Carbamoyl-L-aspartate (R01993, EC 3.5.2.3). Catalysed by dihydroorotase: pyrC (HMPREF0868_0714).
4) (S)-Dihydroorotate => Orotate. (S)-Dihydroorotate + NAD+ <=> Orotate + H+ + NADH (R01869, EC 1.3.1.14). Catalysed by dihydroorotate dehydrogenase electron transfer subunit: HMPREF0868_0715; dihydroorotate dehydrogenase (NAD+) catalytic subunit: pyrD (HMPREF0868_0716).
5) Orotate + 5-Phospho-alpha-D-ribose 1-diphosphate => Orotidine 5'-phosphate. Orotidine 5'-phosphate + Diphosphate <=> Orotate + 5-Phospho-alpha-D-ribose 1-diphosphate (R01870, EC 2.4.2.10). Catalysed by orotate phosphoribosyltransferase: pyrE (HMPREF0868_0718).
6) Orotidine 5'-phosphate => UMP. Orotidine 5'-phosphate <=> UMP + CO2 (R00965, EC 4.1.1.23). Catalysed by orotidine-5'-phosphate decarboxylase: pyrF (HMPREF0868_0717).

C1-unit interconversion, prokaryotes (module M00140, partly present):
1) Tetrahydrofolate => 5,10-Methylenetetrahydrofolate. Reaction R00945. No gene is listed for this step.
2) 5,10-Methylenetetrahydrofolate <=> 5,10-Methenyltetrahydrofolate. 5,10-Methylenetetrahydrofolate + NADP+ <=> 5,10-Methenyltetrahydrofolate + NADPH (R01220, EC 1.5.1.5). Catalysed by methylenetetrahydrofolate dehydrogenase (NADP+) / methenyltetrahydrofolate cyclohydrolase: folD (HMPREF0868_0629).
3) 5,10-Methenyltetrahydrofolate <=> 10-Formyltetrahydrofolate. 5,10-Methenyltetrahydrofolate + H2O <=> 10-Formyltetrahydrofolate + H+ (R01655, EC 3.5.4.9). Catalysed by methylenetetrahydrofolate dehydrogenase (NADP+) / methenyltetrahydrofolate cyclohydrolase: folD.
4) 10-Formyltetrahydrofolate => Tetrahydrofolate. Tetrahydrofolate + Formate + ATP <=> ADP + Orthophosphate + 10-Formyltetrahydrofolate (R00943, EC 6.3.4.3). Catalysed by formate--tetrahydrofolate ligase: fhs (HMPREF0868_0768).

Further reactions:
* Uroporphyrinogen III => Precorrin 2. 2 S-Adenosyl-L-methionine + Uroporphyrinogen III <=> 2 S-Adenosyl-L-homocysteine + Precorrin 2 (R03194, EC 2.1.1.107). Catalysed by uroporphyrinogen III methyltransferase / synthase: HMPREF0868_1440.
* L-Glutamate => L-Glutamyl-tRNA(Glu). tRNA(Glu) + L-Glutamate + ATP <=> L-Glutamyl-tRNA(Glu) + Diphosphate + AMP (R05578, EC 6.1.1.17). Catalysed by glutamyl-tRNA synthetase: gltX (HMPREF0868_0766).
* Hydroxymethylbilane => Uroporphyrinogen III. Hydroxymethylbilane <=> Uroporphyrinogen III + H2O (R03165, EC 4.2.1.75). Catalysed by uroporphyrinogen III methyltransferase / synthase: HMPREF0868_1440.
* 3-Ketoglutaryl-[acp] methyl ester => 3-Hydroxyglutaryl-[acp] methyl ester. 3-Ketoglutaryl-[acp] methyl ester + NADPH + H+ <=> 3-Hydroxyglutaryl-[acp] methyl ester + NADP+ (R10116, EC 1.1.1.100). Catalysed by 3-oxoacyl-[acyl-carrier protein] reductase: HMPREF0868_0880, HMPREF0868_1228.
* 3-Ketopimeloyl-[acp] methyl ester => 3-Hydroxypimeloyl-[acp] methyl ester. 3-Ketopimeloyl-[acp] methyl ester + NADPH + H+ <=> 3-Hydroxypimeloyl-[acp] methyl ester + NADP+ (R10120, EC 1.1.1.100). Catalysed by 3-oxoacyl-[acyl-carrier protein] reductase: HMPREF0868_0880, HMPREF0868_1228.
* Riboflavin => FMN. ATP + Riboflavin <=> ADP + FMN (R00549, EC 2.7.1.26). Catalysed by riboflavin kinase / FMN adenylyltransferase: ribF (HMPREF0868_0253).
* FMN => FAD. ATP + FMN <=> Diphosphate + FAD (R00161, EC 2.7.7.2). Catalysed by riboflavin kinase / FMN adenylyltransferase: ribF.
* Nicotinate D-ribonucleotide => Deamino-NAD+. ATP + Nicotinate D-ribonucleotide <=> Diphosphate + Deamino-NAD+ (R03005, EC 2.7.7.18). Catalysed by nicotinate-nucleotide adenylyltransferase: nadD (HMPREF0868_0799).
* Deamino-NAD+ => NAD+. ATP + Deamino-NAD+ + L-Glutamine + H2O <=> AMP + Diphosphate + NAD+ + L-Glutamate (R00257, EC 6.3.5.1). Catalysed by NAD+ synthase (glutamine-hydrolysing): nadE (HMPREF0868_0428).
* Dihydropteroate => Dihydrofolate. ATP + Dihydropteroate + L-Glutamate <=> ADP + Orthophosphate + Dihydrofolate (R02237, EC 6.3.2.12, 6.3.2.17). Catalysed by dihydrofolate synthase / folylpolyglutamate synthase: folC (HMPREF0868_0498).
* Dihydrofolate <=> Tetrahydrofolate. Tetrahydrofolate + NAD+ <=> Dihydrofolate + NADH + H+ (R00936, EC 1.5.1.3). Catalysed by dihydrofolate reductase: folA (HMPREF0868_0803).
* Dihydrofolate <=> Tetrahydrofolate. Tetrahydrofolate + NADP+ <=> Dihydrofolate + NADPH + H+ (R00939, EC 1.5.1.3). Catalysed by dihydrofolate reductase: folA.
* 2-Dehydropantoate => (R)-Pantoate. (R)-Pantoate + NADP+ <=> 2-Dehydropantoate + NADPH + H+ (R02472, EC 1.1.1.169). Catalysed by 2-dehydropantoate 2-reductase: HMPREF0868_0402.
* D-4'-Phosphopantothenate => (R)-4'-Phosphopantothenoyl-L-cysteine. CTP + D-4'-Phosphopantothenate + L-Cysteine <=> CMP + Diphosphate + (R)-4'-Phosphopantothenoyl-L-cysteine (R04231, EC 6.3.2.5). Catalysed by phosphopantothenoylcysteine decarboxylase / phosphopantothenate---cysteine ligase: coaBC (HMPREF0868_0650).
* (R)-4'-Phosphopantothenoyl-L-cysteine => Pantetheine 4'-phosphate. (R)-4'-Phosphopantothenoyl-L-cysteine <=> Pantetheine 4'-phosphate + CO2 (R03269, EC 4.1.1.36). Catalysed by phosphopantothenoylcysteine decarboxylase / phosphopantothenate---cysteine ligase: coaBC.
* Pantetheine 4'-phosphate => Dephospho-CoA. ATP + Pantetheine 4'-phosphate <=> Diphosphate + Dephospho-CoA (R03035, EC 2.7.7.3). Catalysed by pantetheine-phosphate adenylyltransferase: coaD (HMPREF0868_0351).
* Thiamine => Thiamin diphosphate. ATP + Thiamine <=> AMP + Thiamin diphosphate (R00619, EC 2.7.6.2). Catalysed by thiamine pyrophosphokinase: HMPREF0868_1146.
* Dephospho-CoA => CoA. ATP + Dephospho-CoA <=> ADP + CoA (R00130, EC 2.7.1.24). Catalysed by dephospho-CoA kinase: coaE (HMPREF0868_0854).
* AMP => ADP. ATP + AMP <=> 2 ADP (R00127, EC 2.7.4.3). Catalysed by adenylate kinase: HMPREF0868_1519.
* UMP <=> UDP. ATP + UMP <=> ADP + UDP (R00158, EC 2.7.4.22). Catalysed by uridylate kinase: pyrH (HMPREF0868_0943).
* D-Ribose 5-phosphate + D-Glyceraldehyde 3-phosphate + L-Glutamine => Pyridoxal phosphate. D-Ribose 5-phosphate + D-Glyceraldehyde 3-phosphate + L-Glutamine <=> Pyridoxal phosphate + L-Glutamate + 3 H2O + Orthophosphate (R10089, EC 4.3.3.6). Catalysed by pyridoxal 5'-phosphate synthase pdxS subunit: HMPREF0868_0964.
* 4-Methyl-5-(2-phosphooxyethyl)thiazole + 4-Amino-5-hydroxymethyl-2-methylpyrimidine diphosphate => Thiamin monophosphate. 4-Amino-5-hydroxymethyl-2-methylpyrimidine diphosphate + 4-Methyl-5-(2-phosphooxyethyl)thiazole <=> Diphosphate + Thiamin monophosphate (R03223, EC 2.5.1.3). Catalysed by thiamine-phosphate pyrophosphorylase: thiE.
* NAD+ => NADP+. ATP + NAD+ <=> ADP + NADP+ (R00104, EC 2.7.1.23). Catalysed by NAD+ kinase: HMPREF0868_1231.
* Dihydrofolate <=> Folate. Dihydrofolate + NAD+ <=> Folate + NADH + H+ (R02235, EC 1.5.1.3). Catalysed by dihydrofolate reductase: folA.
* Folate => Tetrahydrofolate. Tetrahydrofolate + 2 NAD+ <=> Folate + 2 NADH + 2 H+ (R00937, EC 1.5.1.3). Catalysed by dihydrofolate reductase: folA.
* Tetrahydrofolate <=> THF-L-glutamate. ATP + Tetrahydrofolate + L-Glutamate <=> ADP + Orthophosphate + THF-L-glutamate (R00942, EC 6.3.2.17). Catalysed by dihydrofolate synthase / folylpolyglutamate synthase: folC.
* Folate => Tetrahydrofolate. Tetrahydrofolate + 2 NADP+ <=> Folate + 2 NADPH + 2 H+ (R00940, EC 1.5.1.3). Catalysed by dihydrofolate reductase: folA.
* Dihydrofolate <=> Folate. Dihydrofolate + NADP+ <=> Folate + NADPH + H+ (R02236, EC 1.5.1.3). Catalysed by dihydrofolate reductase: folA.
* 4-Amino-5-hydroxymethyl-2-methylpyrimidine => 4-Amino-2-methyl-5-(phosphooxymethyl)pyrimidine. ATP + 4-Amino-5-hydroxymethyl-2-methylpyrimidine <=> ADP + 4-Amino-2-methyl-5-(phosphooxymethyl)pyrimidine (R03471, EC 2.7.1.49). Catalysed by hydroxymethylpyrimidine/phosphomethylpyrimidine kinase: thiD.
* 5-(2-Hydroxyethyl)-4-methylthiazole => 4-Methyl-5-(2-phosphooxyethyl)thiazole. ATP + 5-(2-Hydroxyethyl)-4-methylthiazole <=> ADP + 4-Methyl-5-(2-phosphooxyethyl)thiazole (R04448, EC 2.7.1.50). Catalysed by hydroxyethylthiazole kinase: HMPREF0868_1413.
* Pyridoxal <=> Pyridoxal phosphate. ATP + Pyridoxal <=> ADP + Pyridoxal phosphate (R00174, EC 2.7.1.35). Catalysed by pyridoxine kinase: thiD (HMPREF0868_0502).
* L-Methionine => S-Adenosyl-L-methionine. Orthophosphate + Diphosphate + S-Adenosyl-L-methionine <=> ATP + L-Methionine + H2O (R00177, EC 2.5.1.6). Catalysed by S-adenosylmethionine synthetase: metK (HMPREF0868_0740).
* Nicotinamide => Nicotinate. Nicotinamide + H2O <=> Nicotinate + Ammonia (R01268, EC 3.5.1.19). Catalysed by nicotinamidase/pyrazinamidase: HMPREF0868_0202.
* Nicotinate => Nicotinate D-ribonucleotide. Nicotinate D-ribonucleotide + Diphosphate + ADP + Orthophosphate <=> Nicotinate + 5-Phospho-alpha-D-ribose 1-diphosphate + ATP + H2O + H+ (R01724, EC 6.3.4.21). Catalysed by nicotinate phosphoribosyltransferase: pncB (HMPREF0868_1507).
* Pyridoxine <=> Pyridoxine phosphate. ATP + Pyridoxine <=> ADP + Pyridoxine phosphate (R01909, EC 2.7.1.35). Catalysed by pyridoxine kinase: thiD.
* L-Cysteine => [Enzyme]-S-sulfanylcysteine. [Enzyme]-cysteine + L-Cysteine <=> [Enzyme]-S-sulfanylcysteine + L-Alanine (R07460, EC 2.8.1.7). Catalysed by cysteine desulfurase: HMPREF0868_1163, HMPREF0868_1166.
* 7,8-Dihydrobiopterin => Tetrahydrobiopterin. Tetrahydrobiopterin + NADP+ <=> 7,8-Dihydrobiopterin + NADPH + H+ (R11765, EC 1.5.1.3). Catalysed by dihydrofolate reductase: folA.
* THF-polyglutamate <=> THF-polyglutamate. ATP + THF-polyglutamate(n) + L-Glutamate <=> ADP + Orthophosphate + THF-polyglutamate(n+1) (R04241, EC 6.3.2.17). Catalysed by dihydrofolate synthase / folylpolyglutamate synthase: folC.
